Pathway: Riboflavin metabolism - Methanococcus maripaludis DSM 2067
KEGG pathway mmad00740
Organism: Methanococcus maripaludis DSM 2067 (Prokaryotes > Archaea > Methanobacteriota > Methanococcus)
The steps and any description are KEGG's general ones. This genome's genes are matched to them by orthology.
Class: Metabolism > Metabolism of cofactors and vitamins

Riboflavin biosynthesis, fungi, GTP => riboflavin/FMN/FAD (module M00911, partly present):
1. GTP => 2,5-Diamino-6-(5-phospho-D-ribosylamino)pyrimidin-4(3H)-one. Reaction R00425. No gene is listed for this step.
2. 2,5-Diamino-6-(5-phospho-D-ribosylamino)pyrimidin-4(3H)-one => 2,5-Diamino-6-(5-phospho-D-ribitylamino)pyrimidin-4(3H)-one. 2,5-Diamino-6-(5-phospho-D-ribosylamino)pyrimidin-4(3H)-one + NADH + H+ <=> 2,5-Diamino-6-(5-phospho-D-ribitylamino)pyrimidin-4(3H)-one + NAD+ (R09375, EC 1.1.1.302). Catalysed by 2,5-diamino-6-(ribosylamino)-4(3H)-pyrimidinone 5'-phosphate reductase: ribD2 (MMJJ_14910). Alternatively: 2,5-Diamino-6-(5-phospho-D-ribosylamino)pyrimidin-4(3H)-one + NADPH + H+ <=> 2,5-Diamino-6-(5-phospho-D-ribitylamino)pyrimidin-4(3H)-one + NADP+ (R09376, EC 1.1.1.302). Catalysed by 2,5-diamino-6-(ribosylamino)-4(3H)-pyrimidinone 5'-phosphate reductase: ribD2.
3. 2,5-Diamino-6-(5-phospho-D-ribitylamino)pyrimidin-4(3H)-one => 5-Amino-6-(5'-phospho-D-ribitylamino)uracil. Reaction R09377. No gene is listed for this step.
4. 5-Amino-6-(5'-phospho-D-ribitylamino)uracil => 5-Amino-6-(1-D-ribitylamino)uracil. Reaction R07280. No gene is listed for this step.
5. New starting compound: D-Ribulose 5-phosphate => L-3,4-Dihydroxybutan-2-one 4-phosphate. D-Ribulose 5-phosphate <=> L-3,4-Dihydroxybutan-2-one 4-phosphate + Formate (R07281, EC 4.1.99.12). Catalysed by 3,4-dihydroxy 2-butanone 4-phosphate synthase: ribBA (MMJJ_09020).
6. 5-Amino-6-(1-D-ribitylamino)uracil + L-3,4-Dihydroxybutan-2-one 4-phosphate => 6,7-Dimethyl-8-(D-ribityl)lumazine. 5-Amino-6-(1-D-ribitylamino)uracil + L-3,4-Dihydroxybutan-2-one 4-phosphate <=> 6,7-Dimethyl-8-(D-ribityl)lumazine + 2 H2O + Orthophosphate (R04457, EC 2.5.1.78). Catalysed by 6,7-dimethyl-8-ribityllumazine synthase: ribH (MMJJ_10460).
7. 6,7-Dimethyl-8-(D-ribityl)lumazine => Riboflavin. 2 6,7-Dimethyl-8-(D-ribityl)lumazine <=> Riboflavin + 5-Amino-6-(1-D-ribitylamino)uracil (R00066, EC 2.5.1.9). Catalysed by riboflavin synthase: MMJJ_09040.
8. Riboflavin => FMN. Reaction R00549. No gene is listed for this step.
9. FMN => FAD. ATP + FMN <=> Diphosphate + FAD (R00161, EC 2.7.7.2). Catalysed by FAD synthetase: hldE_1 (MMJJ_00480).

Further reactions:
* GTP => 2-Amino-5-formylamino-6-(5-phospho-D-ribosylamino)pyrimidin-4(3H)-one. GTP + 3 H2O <=> 2-Amino-5-formylamino-6-(5-phospho-D-ribosylamino)pyrimidin-4(3H)-one + 2 Orthophosphate (R07306, EC 3.5.4.29). Catalysed by GTP cyclohydrolase IIa: MMJJ_06320.
* 2-Amino-5-formylamino-6-(5-phospho-D-ribosylamino)pyrimidin-4(3H)-one => 2,5-Diamino-6-(5-phospho-D-ribosylamino)pyrimidin-4(3H)-one. 2-Amino-5-formylamino-6-(5-phospho-D-ribosylamino)pyrimidin-4(3H)-one + H2O <=> 2,5-Diamino-6-(5-phospho-D-ribosylamino)pyrimidin-4(3H)-one + Formate (R09374, EC 3.5.1.102). Catalysed by 2-amino-5-formylamino-6-ribosylaminopyrimidin-4(3H)-one 5'-monophosphate deformylase: MMJJ_11230.
* Riboflavin => FMN. CTP + Riboflavin <=> CDP + FMN (R08574, EC 2.7.1.161). Catalysed by riboflavin kinase, archaea type: MMJJ_09010.
* Dimethylallyl phosphate + Reduced FMN => Prenylated FMNH2. Dimethylallyl phosphate + Reduced FMN <=> Prenylated FMNH2 + Orthophosphate (R11225, EC 2.5.1.129). Catalysed by flavin prenyltransferase: MMJJ_12840.
* Prenol => Dimethylallyl phosphate. Prenol + ATP <=> Dimethylallyl phosphate + ADP (R12897, EC 2.7.1.-). Catalysed by hydroxyethylthiazole kinase: thiM (MMJJ_17080).
